One subsystem of NP_bin_11_pep (JianfengLiu1/Biohydrogen_GEMs_iMeta), a genome-scale metabolic model of an organism or community that the file does not name: 15 reactions and 10 genes.
The model file names no subsystems; reactions are grouped by the subsystem or pathway that their identifiers have in BiGG, VMH, KEGG or MetaCyc, so a group may be only a fragment of its pathway.

1. Adenylosuccinate synthase, EC 6.3.4.4
   L-Aspartate + GTP + IMP → N6-(1,2-Dicarboxyethyl)-AMP + GDP + 2 H+ + Phosphate  (cytosol)
   Genes: NP_bin_11_GM000364

2. Adenylsuccinate lyase, EC 4.3.2.2
   N6-(1,2-Dicarboxyethyl)-AMP ⇌ AMP + Fumarate  (cytosol)
   Genes: NP_bin_11_GM000365

3. Adenylosuccinate lyase, EC 4.3.2.2
   (S)-2-[5-Amino-1-(5-phospho-D-ribosyl)imidazole-4-carboxamido]succinate ⇌ 5-Amino-1-(5-Phospho-D-ribosyl)imidazole-4-carboxamide + Fumarate  (cytosol)

4. CTP synthase (glutamine), EC 6.3.4.2
   ATP + L-Glutamine + H2O + UTP → ADP + CTP + L-Glutamate + 2 H+ + Phosphate  (cytosol)
   Genes: NP_bin_11_GM000384

5. YUMP synthetase
   Alpha-D-Ribose 5-phosphate + Uracil ⇌ H2O + Pseudouridine 5 phosphate  (cytosol)
   Genes: NP_bin_11_GM000085 or NP_bin_11_GM000226 or NP_bin_11_GM000353 or (NP_bin_11_GM000003 and NP_bin_11_GM000226)

6. GAR transformylase-T, EC 2.1.2, 2.1.2.-
   N1-(5-Phospho-D-ribosyl)glycinamide + ATP + Formate → N2-Formyl-N1-(5-phospho-D-ribosyl)glycinamide + ADP + H+ + Phosphate  (cytosol)

7. IMP dehydrogenase, EC 1.1.1.205
   H2O + IMP + NAD+ → H+ + NADH + Xanthosine 5'-phosphate  (cytosol)

8. GMP synthase, EC 6.3.5.2
   ATP + Ammonium + Xanthosine 5'-phosphate → AMP + GMP + 2 H+ + Diphosphate  (cytosol)
   Genes: NP_bin_11_GM000383 or NP_bin_11_GM000553

9. Guanylate kinase  GMPdATP, EC 2.7.4.8
   DATP + GMP ⇌ DADP + GDP  (cytosol)
   Genes: NP_bin_11_GM000612

10. GMP synthase, EC 6.3.5.2
   ATP + L-Glutamine + H2O + Xanthosine 5'-phosphate → AMP + L-Glutamate + GMP + 2 H+ + Diphosphate  (cytosol)
   Genes: NP_bin_11_GM000383 or NP_bin_11_GM000553

11. Phosphoribosylaminoimidazole synthase, EC 6.3.3.1
   2-(Formamido)-N1-(5-phospho-D-ribosyl)acetamidine + ATP → ADP + 5-amino-1-(5-phospho-D-ribosyl)imidazole + 2 H+ + Phosphate  (cytosol)

12. IMP cyclohydrolase, EC 2.1.2.3, 3.5.4.10
   H2O + IMP ⇌ 5-Formamido-1-(5-phospho-D-ribosyl)imidazole-4-carboxamide  (cytosol)

13. Orotidine-5'-phosphate decarboxylase, EC 4.1.1.23
   Orotidine 5'-phosphate + H+ → CO2 + UMP  (cytosol)

14. Orotate phosphoribosyltransferase, EC 2.4.2.10
   Orotidine 5'-phosphate + Diphosphate ⇌ Orotate + 5-Phospho-alpha-D-ribose 1-diphosphate  (cytosol)

15. Phosphoribosylaminoimidazolesuccinocarboxamide synthase, EC 6.3.2.6
   5-amino-1-(5-phospho-D-ribosyl)imidazole-4-carboxylate + L-Aspartate + ATP → (S)-2-[5-Amino-1-(5-phospho-D-ribosyl)imidazole-4-carboxamido]succinate + ADP + H+ + Phosphate  (cytosol)

Genes: NP_bin_11_GM000365, NP_bin_11_GM000364, NP_bin_11_GM000384, NP_bin_11_GM000612, NP_bin_11_GM000383, NP_bin_11_GM000553, NP_bin_11_GM000085, NP_bin_11_GM000226, NP_bin_11_GM000353, NP_bin_11_GM000003

Subsystem: Purine and Pyrimidine Biosynthesis